SRR9275472.asm1 (Gibbons-Lab/2021_microbiome_course_data): PEP-dependent transporter
Organism: an organism or community that the file does not name
3 reactions and 2 genes.
The model file names no subsystems; reactions are grouped by the subsystem or pathway that their identifiers have in BiGG, VMH, KEGG or MetaCyc, so a group may be only a fragment of its pathway.

- L-fuculose [extracellular space] + Phosphoenolpyruvate [cytosol] -> L-Fuculose 1-phosphate [cytosol] + Pyruvate [cytosol]. FUCpts, no gene assigned.
- Alpha D-glucose [extracellular space] + Phosphoenolpyruvate [cytosol] -> Alpha-D-glucose 6 phosphate [cytosol] + Pyruvate [cytosol]. GLCADpts, encoded by k141_37_139.
- Phosphoenolpyruvate [cytosol] + D-Sorbitol [extracellular space] -> Pyruvate [cytosol] + D-Sorbitol 6-phosphate [cytosol]. D-sorbitol transport via PEP:Pyr PTS, encoded by k141_58_119.